Organism: Bos taurus
Category: Metabolite Pathway / Metabolic
Propagated by homology from SMP0033773

Summary:
A triglyceride (TG, triacylglycerol, TAG, or triacylglyceride) is an ester derived from glycerol and three fatty acids. Triglycerides are the main constituents of body fat in humans and other animals, as well as vegetable fat. They are also present in the blood to enable the bidirectional transference of adipose fat and blood glucose from the liver, and are a major component of human skin oils. (Wikipedia) De novo biosynthesis of triglycerides is also known as the phosphatidic acid pathway, and it is mainly associated with the liver and adipose tissue. All membrane-localized enzymes are coloured dark green in the image. First, dihydroxyacetone phosphate (or glycerone phosphate) from glycolysis is used by the cytosolic enzyme glycerol-3-phosphate dehydrogenase [NAD(+)] to synthesize sn-glycerol 3-phosphate. Second, the mitochondrial outer membrane enzyme glycerol-3-phosphate acyltransferase esterifies an acyl-group to the sn-1 position of sn-glycerol 3-phosphate to form 1-acyl-sn-glycerol 3-phosphate (lysophosphatidic acid or LPA). The next three steps are localized to the endoplasmic reticulum membrane. The enzyme 1-acyl-sn-glycerol-3-phosphate acyltransferase converts LPA into phosphatidic acid (1,2-diacyl-sn-glycerol 3-phosphate) by esterifying an acyl-group to the sn-2 position of the glycerol backbone. Next, magnesium-dependent phosphatidate phosphatase catalyzes the conversion of phosphatidic acid into diacylglycerol. Last, the enzyme diacylglycerol O-acyltransferase synthesizes triacylglycerol from diacylglycerol and a fatty acyl-CoA.

Proteins:
Glycerol-3-phosphate dehydrogenase [NAD(+)], cytoplasmic (GPD1, Q5EA88)

Metabolites:
Coenzyme A; DG(20:0/19:0/0:0); Dihydroxyacetone phosphate; Eicosanoyl-CoA; Glycerol 3-phosphate; Hydrogen Ion; Isoeicosanoyl-CoA; LysoPA(20:0/0:0); NAD; NADH; Nonadecanoyl-CoA; PA(20:0/19:0); Phosphate; TG(20:0/19:0/i-20:0); Water

Reactions among these elements:
1. Dihydroxyacetone phosphate + NADH => Glycerol 3-phosphate + NAD; enzyme: Glycerol-3-phosphate dehydrogenase [NAD(+)], cytoplasmic (GPD1)
2. Eicosanoyl-CoA + Glycerol 3-phosphate => Coenzyme A + LysoPA(20:0/0:0); enzyme: Glycerol-3-phosphate acyltransferase (GNPAT)
3. LysoPA(20:0/0:0) + Nonadecanoyl-CoA => Coenzyme A + PA(20:0/19:0); enzyme: 1-Acyl-sn-glycerol-3-phosphate acyltransferase (AGPAT1)
4. PA(20:0/19:0) + Water => DG(20:0/19:0/0:0) + Phosphate; enzyme: Phosphatidate phosphatase
5. DG(20:0/19:0/0:0) + Isoeicosanoyl-CoA => TG(20:0/19:0/i-20:0) + Coenzyme A; enzyme: Diacylglycerol O-acyltransferase

References:
PMID 16305752, PMID 16276094, PMID 11860120, PMID 19393038, PMID 11827942, PMID 12077321

Pathway: De Novo Triacylglycerol Biosynthesis TG(20:0/19:0/i-20:0) (SMP0159705)